De Novo Triacylglycerol Biosynthesis TG(16:1(9Z)/18:0/18:3(6Z,9Z,12Z)) (SMP0021235, PW022110)

Organism: Homo sapiens
Category: Metabolic

Description:
A triglyceride (TG, triacylglycerol, TAG, or triacylglyceride) is an ester derived from glycerol and three fatty acids. Triglycerides are the main constituents of body fat in humans and other animals, as well as vegetable fat. They are also present in the blood to enable the bidirectional transference of adipose fat and blood glucose from the liver, and are a major component of human skin oils. (Wikipedia) De novo biosynthesis of triglycerides is also known as the phosphatidic acid pathway, and it is mainly associated with the liver and adipose tissue. All membrane-localized enzymes are coloured dark green in the image. First, dihydroxyacetone phosphate (or glycerone phosphate) from glycolysis is used by the cytosolic enzyme glycerol-3-phosphate dehydrogenase [NAD(+)] to synthesize sn-glycerol 3-phosphate. Second, the mitochondrial outer membrane enzyme glycerol-3-phosphate acyltransferase esterifies an acyl-group to the sn-1 position of sn-glycerol 3-phosphate to form 1-acyl-sn-glycerol 3-phosphate (lysophosphatidic acid or LPA). The next three steps are localized to the endoplasmic reticulum membrane. The enzyme 1-acyl-sn-glycerol-3-phosphate acyltransferase converts LPA into phosphatidic acid (1,2-diacyl-sn-glycerol 3-phosphate) by esterifying an acyl-group to the sn-2 position of the glycerol backbone. Next, magnesium-dependent phosphatidate phosphatase catalyzes the conversion of phosphatidic acid into diacylglycerol. Last, the enzyme diacylglycerol O-acyltransferase synthesizes triacylglycerol from diacylglycerol and a fatty acyl-CoA.

Proteins:
Glycerol-3-phosphate acyltransferase 1, mitochondrial (GPAM, Q9HCL2); Glycerol-3-phosphate dehydrogenase [NAD(+)], cytoplasmic (GPD1, P21695); 1-acyl-sn-glycerol-3-phosphate acyltransferase alpha (AGPAT1, Q99943); Diacylglycerol O-acyltransferase 1 (DGAT1, O75907); Phosphatidate phosphatase LPIN1 (LPIN1, Q14693)

Metabolites:
Coenzyme A; DG(16:1(9Z)/18:0/0:0); Dihydroxyacetone phosphate; Glycerol 3-phosphate; Hydrogen Ion; LPA(16:1(9Z)/0:0); NAD; NADH; PA(16:1(9Z)/18:0); Palmitoleyl-CoA; Phosphate; Stearoyl-CoA; TG(16:1(9Z)/18:0/18:3(6Z,9Z,12Z)); Water; gamma-Linolenoyl-CoA

Reactions and transport:
1. NADH + Dihydroxyacetone phosphate + Hydrogen Ion => NAD + Glycerol 3-phosphate; enzyme: Glycerol-3-phosphate dehydrogenase [NAD(+)], cytoplasmic (GPD1)
2. Palmitoleyl-CoA + Glycerol 3-phosphate => Coenzyme A + LPA(16:1(9Z)/0:0); enzyme: Glycerol-3-phosphate acyltransferase 1, mitochondrial (GPAM)
3. Stearoyl-CoA + LPA(16:1(9Z)/0:0) => Coenzyme A + PA(16:1(9Z)/18:0); enzyme: 1-acyl-sn-glycerol-3-phosphate acyltransferase alpha (AGPAT1)
4. PA(16:1(9Z)/18:0) + Water => Phosphate + DG(16:1(9Z)/18:0/0:0); enzyme: Phosphatidate phosphatase LPIN1 (LPIN1)
5. gamma-Linolenoyl-CoA + DG(16:1(9Z)/18:0/0:0) => Coenzyme A + TG(16:1(9Z)/18:0/18:3(6Z,9Z,12Z)); enzyme: Diacylglycerol O-acyltransferase 1 (DGAT1)

Linked pathways:
Glycolysis via Dihydroxyacetone phosphate

References:
PMID 18238778, PMID 21873652, PMID 16214399, PMID 8944226, PMID 24549054, PMID 7772607, PMID 14702039, PMID 17974005